Gut microbiome atlas model msp_0934: Glycerophospholipid metabolism
Organism: Bacteroides salanitronis (metagenomic species pangenome msp_0934)
10 reactions.
The model file names no subsystems; reactions are grouped by the subsystem or pathway that their identifiers have in BiGG, VMH, KEGG or MetaCyc, so a group may be only a fragment of its pathway.

1. sn-Glycerol-3-phosphate:NADP+ 2-oxidoreductase, EC 1.1.1.261, 1.1.1.94
   NADPH + H+ + Glycerone-phosphate -> NADP + Glycerol-3-phosphate  (cytosol)

2. sn-Glycero-3-phosphocholine glycerophosphohydrolase, EC 3.1.4.2, 3.1.4.46
   H2O + Glycerophosphocholine -> Glycerol-3-phosphate + Choline  (cytosol)

3. sn-Glycero-3-phosphoethanolamine glycerophosphohydrolase, EC 3.1.4.2, 3.1.4.46
   H2O + Glycerophosphoethanolamine -> Glycerol-3-phosphate + Aminoethanol  (cytosol)

4. CTP:phosphatidate cytidyltransferase, EC 2.7.7.41
   CTP + 1,2-diacyl-sn-glycerol 3-phosphate <-> PPi + CDP-diacylglycerol  (cytosol)

5. rxn06081, EC 2.7.8.-
   CDP-diacylglycerol + Phosphatidylglycerol -> CMP + Cardiolipin  (cytosol)

6. cardiolipin synthase, EC 2.7.8.-
   2 Phosphatidylglycerol <-> Glycerol + Cardiolipin  (cytosol)

7. Phsophatidyl-L-serine carboxy-lyase, EC 4.1.1.65
   H+ + ps_BS -> CO2 + Phosphatidylethanolamine  (cytosol)

8. S-Adenosyl-L-methionine:phosphatidylethanolamine N-methyltransferase, EC 2.1.1.17
   S-Adenosyl-L-methionine + Phosphatidylethanolamine -> S-Adenosyl-homocysteine + H+ + Phosphatidyl-N-methylethanolamine  (cytosol)

9. S-Adenosyl-L-methionine:phosphatidyl-N-methylethanolamine, EC 2.1.1.71
   S-Adenosyl-homocysteine + H+ + Lecithin -> S-Adenosyl-L-methionine + Phosphatidyl-N-dimethylethanolamine  (cytosol)

10. S-Adenosyl-L-methionine:phosphatidyl-N-methylethanolamine, EC 2.1.1.71
   S-Adenosyl-L-methionine + Phosphatidyl-N-methylethanolamine <-> S-Adenosyl-homocysteine + Phosphatidyl-N-dimethylethanolamine  (cytosol)